Cardiolipin Biosynthesis CL(i-13:0/16:0/a-21:0/24:0) (SMP0315475)

Organism: Mus musculus
Category: Metabolite Pathway / Metabolic

Summary
Cardiolipin (CL) is an important component of the inner mitochondrial membrane where it constitutes about 20% of the total lipid composition. It is essential for the optimal function of numerous enzymes that are involved in mitochondrial energy metabolism (Wikipedia). Cardiolipin biosynthesis occurs mainly in the mitochondria, but there also exists an alternative synthesis route for CDP-diacylglycerol that takes place in the endoplasmic reticulum. This second route may supplement this pathway. All membrane-localized enzymes are coloured dark green in the image. First, dihydroxyacetone phosphate (or glycerone phosphate) from glycolysis is used by the cytosolic enzyme glycerol-3-phosphate dehydrogenase [NAD(+)] to synthesize sn-glycerol 3-phosphate. Second, the mitochondrial outer membrane enzyme glycerol-3-phosphate acyltransferase esterifies an acyl-group to the sn-1 position of sn-glycerol 3-phosphate to form 1-acyl-sn-glycerol 3-phosphate (lysophosphatidic acid or LPA). Third, the enzyme 1-acyl-sn-glycerol-3-phosphate acyltransferase converts LPA into phosphatidic acid (PA or 1,2-diacyl-sn-glycerol 3-phosphate) by esterifying an acyl-group to the sn-2 position of the glycerol backbone. PA is then transferred to the inner mitochondrial membrane to continue cardiolipin synthesis. Fourth, magnesium-dependent phosphatidate cytidylyltransferase catalyzes the conversion of PA into CDP-diacylglycerol. Fifth, CDP-diacylglycerol--glycerol-3-phosphate 3-phosphatidyltransferase synthesizes phosphatidylglycerophosphate (PGP). Sixth, phosphatidylglycerophosphatase and protein-tyrosine phosphatase dephosphorylates PGP to form phosphatidylglycerol (PG). Last, cardiolipin synthase catalyzes the synthesis of cardiolipin by transferring a phosphatidyl group from a second CDP-diacylglycerol to PG. It requires a divalent metal cation cofactor.

Reactions among these elements
1. Dihydroxyacetone phosphate + NADH => Glycerol 3-phosphate + NAD; enzyme: Glycerol-3-phosphate dehydrogenase [NAD(+)], cytoplasmic (Gpd1)
2. Isotridecanoyl-CoA + Glycerol 3-phosphate => Coenzyme A + LysoPA(i-13:0/0:0); enzyme: Glycerol-3-phosphate acyltransferase

Proteins
Glycerol-3-phosphate dehydrogenase [NAD(+)], cytoplasmic (Gpd1, P13707); Glycerol-3-phosphate dehydrogenase [NAD(+)], cytoplasmic (Gpd1, Q5DTS5); 1-Acyl-sn-glycerol-3-phosphate acyltransferase epsilon (Agpat5, Q9D1E8); 1-acyl-sn-glycerol-3-phosphate acyltransferase epsilon (Agpat5, Q8CGN6); Phosphatidate cytidylyltransferase 2 (Cds2, Q99L43); Phosphatidate cytidylyltransferase 2 (Cds2, Q6NSU1); CDP-diacylglycerol--glycerol-3-phosphate 3-phosphatidyltransferase, mitochondrial (Pgs1, Q8BHF7); CDP-diacylglycerol--glycerol-3-phosphate 3-phosphatidyltransferase, mitochondrial (Pgs1, Q8R4R7); Phosphatidylglycerophosphatase and protein-tyrosine phosphatase 1 (Ptpmt1, Q66GT5); Phosphatidylglycerophosphatase and protein-tyrosine phosphatase 1 (Ptpmt1, Q9D622); Glycerol-3-phosphate acyltransferase; Cardiolipin synthase

Genes in the diagram
Gpam, Crls1

Metabolites
Coenzyme A; Cytidine monophosphate; Cytidine triphosphate; Dihydroxyacetone phosphate; Glycerol 3-phosphate; Hydrogen Ion; Isotridecanoyl-CoA; LysoPA(i-13:0/0:0); NAD; NADH; PG(16:0/16:0); Phosphate; Pyrophosphate; Water

References
PMID 3027100, PMID 3755721, PMID 3015943, PMID 1721057, PMID 16682971, PMID 16141072